# Metabolic pathways - Campylobacter avium (part 1 of 5)
KEGG pathway cavi01100
Organism: Campylobacter avium (Prokaryotes > Bacteria > Campylobacterota > Campylobacter)
The steps and any description are KEGG's general ones. This genome's genes are matched to them by orthology.
Class: Pathway map

## Valine/isoleucine biosynthesis, pyruvate => valine / 2-oxobutanoate => isoleucine (module M00019, complete in this genome)
(1) Pyruvate <=> (S)-2-Acetolactate. (S)-2-Acetolactate + CO2 <=> 2 Pyruvate (R00226, EC 2.2.1.6). Catalysed by acetolactate synthase I/II/III large subunit: ilvI (CAV_1383); acetolactate synthase I/III small subunit: ilvH (CAV_1384).
(2) (S)-2-Acetolactate <=> 3-Hydroxy-3-methyl-2-oxobutanoic acid (R05071, EC 1.1.1.86). Catalysed by ketol-acid reductoisomerase: ilvC (CAV_1385).
(3) 3-Hydroxy-3-methyl-2-oxobutanoic acid => (R)-2,3-Dihydroxy-3-methylbutanoate. (R)-2,3-Dihydroxy-3-methylbutanoate + NADP+ <=> 3-Hydroxy-3-methyl-2-oxobutanoic acid + NADPH + H+ (R04440, EC 1.1.1.86). Catalysed by ketol-acid reductoisomerase: ilvC.
  Alternative to steps 2-3: (S)-2-Acetolactate => (R)-2,3-Dihydroxy-3-methylbutanoate. (R)-2,3-Dihydroxy-3-methylbutanoate + NADP+ <=> (S)-2-Acetolactate + NADPH + H+ (R04439, EC 1.1.1.86). Catalysed by ketol-acid reductoisomerase: ilvC.
(4) (R)-2,3-Dihydroxy-3-methylbutanoate <=> 3-Methyl-2-oxobutanoic acid. (R)-2,3-Dihydroxy-3-methylbutanoate <=> 3-Methyl-2-oxobutanoic acid + H2O (R04441, EC 4.2.1.9). Catalysed by dihydroxy-acid dehydratase: ilvD (CAV_0124).
(5) 3-Methyl-2-oxobutanoic acid <=> L-Valine. L-Valine + 2-Oxoglutarate <=> 3-Methyl-2-oxobutanoic acid + L-Glutamate (R01214, EC 2.6.1.42). Catalysed by branched-chain amino acid aminotransferase: ilvE (CAV_1628).
(6) New starting compound: 2-Oxobutanoate <=> (S)-2-Aceto-2-hydroxybutanoate. Pyruvate + 2-Oxobutanoate <=> (S)-2-Aceto-2-hydroxybutanoate + CO2 (R08648, EC 2.2.1.6). Catalysed by acetolactate synthase I/II/III large subunit: ilvI; acetolactate synthase I/III small subunit: ilvH.
(7) (S)-2-Aceto-2-hydroxybutanoate <=> (R)-3-Hydroxy-3-methyl-2-oxopentanoate (R05069, EC 1.1.1.86). Catalysed by ketol-acid reductoisomerase: ilvC.
(8) (R)-3-Hydroxy-3-methyl-2-oxopentanoate => (R)-2,3-Dihydroxy-3-methylpentanoate. (R)-2,3-Dihydroxy-3-methylpentanoate + NADP+ <=> (R)-3-Hydroxy-3-methyl-2-oxopentanoate + NADPH + H+ (R05068, EC 1.1.1.86). Catalysed by ketol-acid reductoisomerase: ilvC.
(9) (R)-2,3-Dihydroxy-3-methylpentanoate <=> (S)-3-Methyl-2-oxopentanoic acid. (R)-2,3-Dihydroxy-3-methylpentanoate <=> (S)-3-Methyl-2-oxopentanoic acid + H2O (R05070, EC 4.2.1.9). Catalysed by dihydroxy-acid dehydratase: ilvD.
(10) (S)-3-Methyl-2-oxopentanoic acid <=> L-Isoleucine. L-Isoleucine + 2-Oxoglutarate <=> (S)-3-Methyl-2-oxopentanoic acid + L-Glutamate (R02199, EC 2.6.1.42). Catalysed by branched-chain amino acid aminotransferase: ilvE.

## Histidine biosynthesis, PRPP => histidine (module M00026, complete in this genome)
(1) 5-Phospho-alpha-D-ribose 1-diphosphate <=> 1-(5-Phospho-D-ribosyl)-ATP. 1-(5-Phospho-D-ribosyl)-ATP + Diphosphate <=> ATP + 5-Phospho-alpha-D-ribose 1-diphosphate (R01071, EC 2.4.2.17). Catalysed by ATP phosphoribosyltransferase: hisG(L) (CAV_0209).
(2) 1-(5-Phospho-D-ribosyl)-ATP <=> Phosphoribosyl-AMP. 1-(5-Phospho-D-ribosyl)-ATP + H2O <=> Phosphoribosyl-AMP + Diphosphate (R04035, EC 3.6.1.31). Catalysed by phosphoribosyl-AMP cyclohydrolase / phosphoribosyl-ATP pyrophosphohydrolase: hisIE (CAV_0156).
(3) Phosphoribosyl-AMP <=> 5-(5-Phospho-D-ribosylaminoformimino)-1-(5-phosphoribosyl)-imidazole-4-carboxamide. Phosphoribosyl-AMP + H2O <=> 5-(5-Phospho-D-ribosylaminoformimino)-1-(5-phosphoribosyl)-imidazole-4-carboxamide (R04037, EC 3.5.4.19). Catalysed by phosphoribosyl-AMP cyclohydrolase / phosphoribosyl-ATP pyrophosphohydrolase: hisIE.
(4) 5-(5-Phospho-D-ribosylaminoformimino)-1-(5-phosphoribosyl)-imidazole-4-carboxamide <=> N-(5'-Phospho-D-1'-ribulosylformimino)-5-amino-1-(5''-phospho-D-ribosyl)-4-imidazolecarboxamide (R04640, EC 5.3.1.16). Catalysed by phosphoribosylformimino-5-aminoimidazole carboxamide ribotide isomerase: hisA (CAV_0154).
(5) N-(5'-Phospho-D-1'-ribulosylformimino)-5-amino-1-(5''-phospho-D-ribosyl)-4-imidazolecarboxamide <=> D-erythro-1-(Imidazol-4-yl)glycerol 3-phosphate. N-(5'-Phospho-D-1'-ribulosylformimino)-5-amino-1-(5''-phospho-D-ribosyl)-4-imidazolecarboxamide + L-Glutamine <=> D-erythro-1-(Imidazol-4-yl)glycerol 3-phosphate + 1-(5'-Phosphoribosyl)-5-amino-4-imidazolecarboxamide + L-Glutamate (R04558, EC 4.3.2.10). Catalysed by imidazole glycerol-phosphate synthase subunit HisF: hisF (CAV_0155); imidazole glycerol-phosphate synthase subunit HisH: hisH (CAV_0153).
(6) D-erythro-1-(Imidazol-4-yl)glycerol 3-phosphate <=> 3-(Imidazol-4-yl)-2-oxopropyl phosphate. D-erythro-1-(Imidazol-4-yl)glycerol 3-phosphate <=> 3-(Imidazol-4-yl)-2-oxopropyl phosphate + H2O (R03457, EC 4.2.1.19). Catalysed by imidazoleglycerol-phosphate dehydratase / histidinol-phosphatase: hisBJ (CAV_0207).
(7) 3-(Imidazol-4-yl)-2-oxopropyl phosphate <=> L-Histidinol phosphate. L-Histidinol phosphate + 2-Oxoglutarate <=> 3-(Imidazol-4-yl)-2-oxopropyl phosphate + L-Glutamate (R03243, EC 2.6.1.9). Catalysed by histidinol-phosphate aminotransferase: hisC (CAV_0177), CAV_0303.
(8) L-Histidinol phosphate <=> L-Histidinol. L-Histidinol phosphate + H2O <=> L-Histidinol + Orthophosphate (R03013, EC 3.1.3.15). Catalysed by imidazoleglycerol-phosphate dehydratase / histidinol-phosphatase: hisBJ.
(9) L-Histidinol <=> L-Histidinal. L-Histidinol + NAD+ <=> L-Histidinal + NADH + H+ (R03012, EC 1.1.1.23). Catalysed by histidinol dehydrogenase: hisD (CAV_0208).
(10) L-Histidinal <=> L-Histidine. L-Histidinal + H2O + NAD+ <=> L-Histidine + NADH + H+ (R01163, EC 1.1.1.23). Catalysed by histidinol dehydrogenase: hisD.

## Lysine biosynthesis, succinyl-DAP pathway, aspartate => lysine (module M00016, complete in this genome)
(1) L-Aspartate <=> 4-Phospho-L-aspartate. ATP + L-Aspartate <=> ADP + 4-Phospho-L-aspartate (R00480, EC 2.7.2.4). Catalysed by aspartate kinase: lysC (CAV_0722).
(2) 4-Phospho-L-aspartate <=> L-Aspartate 4-semialdehyde. L-Aspartate 4-semialdehyde + Orthophosphate + NADP+ <=> 4-Phospho-L-aspartate + NADPH + H+ (R02291, EC 1.2.1.11). Catalysed by aspartate-semialdehyde dehydrogenase: asd (CAV_0402).
(3) L-Aspartate 4-semialdehyde <=> (2S,4S)-4-Hydroxy-2,3,4,5-tetrahydrodipicolinate. L-Aspartate 4-semialdehyde + Pyruvate <=> (2S,4S)-4-Hydroxy-2,3,4,5-tetrahydrodipicolinate + H2O (R10147, EC 4.3.3.7). Catalysed by 4-hydroxy-tetrahydrodipicolinate synthase: dapA (CAV_0648).
(4) (2S,4S)-4-Hydroxy-2,3,4,5-tetrahydrodipicolinate <=> 2,3,4,5-Tetrahydrodipicolinate. 2,3,4,5-Tetrahydrodipicolinate + NAD+ + H2O <=> (2S,4S)-4-Hydroxy-2,3,4,5-tetrahydrodipicolinate + NADH + H+ (R04198, EC 1.17.1.8). Catalysed by 4-hydroxy-tetrahydrodipicolinate reductase: dapB (CAV_1565). Alternatively: 2,3,4,5-Tetrahydrodipicolinate + NADP+ + H2O <=> (2S,4S)-4-Hydroxy-2,3,4,5-tetrahydrodipicolinate + NADPH + H+ (R04199, EC 1.17.1.8). Catalysed by 4-hydroxy-tetrahydrodipicolinate reductase: dapB.
(5) 2,3,4,5-Tetrahydrodipicolinate <=> N-Succinyl-2-L-amino-6-oxoheptanedioate. Succinyl-CoA + 2,3,4,5-Tetrahydrodipicolinate + H2O <=> CoA + N-Succinyl-2-L-amino-6-oxoheptanedioate (R04365, EC 2.3.1.117). Catalysed by 2,3,4,5-tetrahydropyridine-2,6-dicarboxylate N-succinyltransferase: dapD (CAV_0234).
(6) N-Succinyl-2-L-amino-6-oxoheptanedioate <=> N-Succinyl-LL-2,6-diaminoheptanedioate. N-Succinyl-LL-2,6-diaminoheptanedioate + 2-Oxoglutarate <=> N-Succinyl-2-L-amino-6-oxoheptanedioate + L-Glutamate (R04475, EC 2.6.1.17). Catalysed by acetylornithine/N-succinyldiaminopimelate aminotransferase: argD (CAV_1646).
(7) N-Succinyl-LL-2,6-diaminoheptanedioate <=> LL-2,6-Diaminoheptanedioate. N-Succinyl-LL-2,6-diaminoheptanedioate + H2O <=> Succinate + LL-2,6-Diaminoheptanedioate (R02734, EC 3.5.1.18). Catalysed by succinyl-diaminopimelate desuccinylase: dapE (CAV_1314).
(8) LL-2,6-Diaminoheptanedioate <=> meso-2,6-Diaminoheptanedioate (R02735, EC 5.1.1.7). Catalysed by diaminopimelate epimerase: dapF (CAV_1734).
(9) meso-2,6-Diaminoheptanedioate <=> L-Lysine. meso-2,6-Diaminoheptanedioate <=> L-Lysine + CO2 (R00451, EC 4.1.1.20). Catalysed by diaminopimelate decarboxylase: lysA (CAV_0125).

## Heme biosynthesis, plants and bacteria, glutamate => heme (module M00121, complete in this genome)
(1) L-Glutamate <=> L-Glutamyl-tRNA(Glu). tRNA(Glu) + L-Glutamate + ATP <=> L-Glutamyl-tRNA(Glu) + Diphosphate + AMP (R05578, EC 6.1.1.17). Catalysed by glutamyl-tRNA synthetase: gltX1 (CAV_0495), gltX2 (CAV_1199).
(2) L-Glutamyl-tRNA(Glu) <=> (S)-4-Amino-5-oxopentanoate. L-Glutamyl-tRNA(Glu) + NADPH + H+ <=> (S)-4-Amino-5-oxopentanoate + tRNA(Glu) + NADP+ (R04109, EC 1.2.1.70). Catalysed by glutamyl-tRNA reductase: hemA (CAV_1155).
(3) (S)-4-Amino-5-oxopentanoate <=> 5-Aminolevulinate. 5-Aminolevulinate <=> (S)-4-Amino-5-oxopentanoate (R02272, EC 5.4.3.8). Catalysed by glutamate-1-semialdehyde 2,1-aminomutase: hemL (CAV_0873).
(4) 5-Aminolevulinate <=> Porphobilinogen. 2 5-Aminolevulinate <=> Porphobilinogen + 2 H2O (R00036, EC 4.2.1.24). Catalysed by porphobilinogen synthase: hemB (CAV_0445).
(5) Porphobilinogen <=> Hydroxymethylbilane. 4 Porphobilinogen + H2O <=> Hydroxymethylbilane + 4 Ammonia (R00084, EC 2.5.1.61). Catalysed by hydroxymethylbilane synthase: hemC (CAV_1152).
(6) Hydroxymethylbilane <=> Uroporphyrinogen III. Hydroxymethylbilane <=> Uroporphyrinogen III + H2O (R03165, EC 4.2.1.75). Catalysed by uroporphyrinogen-III synthase: hemD (CAV_0463).
(7) Uroporphyrinogen III <=> Coproporphyrinogen III. Uroporphyrinogen III <=> Coproporphyrinogen III + 4 CO2 (R03197, EC 4.1.1.37). Catalysed by uroporphyrinogen decarboxylase: hemE (CAV_1305).
(8) Coproporphyrinogen III <=> Protoporphyrinogen IX. Coproporphyrinogen III + 2 S-Adenosyl-L-methionine <=> Protoporphyrinogen IX + 2 CO2 + 2 L-Methionine + 2 5'-Deoxyadenosine (R06895, EC 1.3.98.3). Catalysed by oxygen-independent coproporphyrinogen III oxidase: hemN2 (CAV_0442).
(9) Protoporphyrinogen IX <=> Protoporphyrin. Protoporphyrinogen IX + 3 Acceptor <=> Protoporphyrin + 3 Reduced acceptor (R12605, EC 1.3.99.-). Catalysed by protoporphyrinogen IX oxidase: CAV_1492.
(10) Protoporphyrin <=> Heme. Protoporphyrin + Fe2+ <=> Heme + 2 H+ (R00310, EC 4.98.1.1). Catalysed by protoporphyrin/coproporphyrin ferrochelatase: hemH (CAV_0739).

## Deoxyribonucleotide biosynthesis, ADP/GDP/CDP/UDP => dATP/dGTP/dCTP/dUTP (module M00053, complete in this genome)
(1) ADP <=> dADP. dADP + Thioredoxin disulfide + H2O <=> Thioredoxin + ADP (R02017, EC 1.17.4.1). Catalysed by ribonucleoside-diphosphate reductase alpha chain: nrdA (CAV_0028); ribonucleoside-diphosphate reductase beta chain: nrdB (CAV_1454).
(2) dADP <=> dATP. ATP + dADP <=> ADP + dATP (R01137, EC 2.7.4.6). Catalysed by nucleoside-diphosphate kinase: ndk (CAV_0702).
(3) New starting compound: GDP <=> dGDP. dGDP + Thioredoxin disulfide + H2O <=> GDP + Thioredoxin (R02019, EC 1.17.4.1). Catalysed by ribonucleoside-diphosphate reductase alpha chain: nrdA; ribonucleoside-diphosphate reductase beta chain: nrdB.
(4) dGDP <=> dGTP. ATP + dGDP <=> ADP + dGTP (R01857, EC 2.7.4.6). Catalysed by nucleoside-diphosphate kinase: ndk.
(5) New starting compound: CDP <=> dCDP. dCDP + Thioredoxin disulfide + H2O <=> Thioredoxin + CDP (R02024, EC 1.17.4.1). Catalysed by ribonucleoside-diphosphate reductase alpha chain: nrdA; ribonucleoside-diphosphate reductase beta chain: nrdB.
(6) dCDP <=> dCTP. ATP + dCDP <=> ADP + dCTP (R02326, EC 2.7.4.6). Catalysed by nucleoside-diphosphate kinase: ndk.
(7) New starting compound: UDP <=> dUDP. dUDP + Thioredoxin disulfide + H2O <=> Thioredoxin + UDP (R02018, EC 1.17.4.1). Catalysed by ribonucleoside-diphosphate reductase alpha chain: nrdA; ribonucleoside-diphosphate reductase beta chain: nrdB.
(8) dUDP <=> dUTP. ATP + dUDP <=> ADP + dUTP (R02331, EC 2.7.4.6). Catalysed by nucleoside-diphosphate kinase: ndk.

## Gluconeogenesis, oxaloacetate => fructose-6P (module M00003, complete in this genome)
(1) Oxaloacetate <=> Phosphoenolpyruvate. ATP + Oxaloacetate <=> ADP + Phosphoenolpyruvate + CO2 (R00341, EC 4.1.1.49). Catalysed by phosphoenolpyruvate carboxykinase (ATP): pckA (CAV_0792).
(2) Phosphoenolpyruvate <=> 2-Phospho-D-glycerate. 2-Phospho-D-glycerate <=> Phosphoenolpyruvate + H2O (R00658, EC 4.2.1.11). Catalysed by enolase 1/2/3: eno (CAV_1631).
(3) 2-Phospho-D-glycerate <=> 3-Phospho-D-glycerate (R01518, EC 5.4.2.12). Catalysed by 2,3-bisphosphoglycerate-independent phosphoglycerate mutase: pgm (CAV_0387).
(4) 3-Phospho-D-glycerate <=> 3-Phospho-D-glyceroyl phosphate. ATP + 3-Phospho-D-glycerate <=> ADP + 3-Phospho-D-glyceroyl phosphate (R01512, EC 2.7.2.3). Catalysed by phosphoglycerate kinase: pgk (CAV_0678).
(5) 3-Phospho-D-glyceroyl phosphate <=> D-Glyceraldehyde 3-phosphate. D-Glyceraldehyde 3-phosphate + Orthophosphate + NAD+ <=> 3-Phospho-D-glyceroyl phosphate + NADH + H+ (R01061, EC 1.2.1.12). Catalysed by glyceraldehyde 3-phosphate dehydrogenase (phosphorylating): gapA (CAV_0679).
(6) D-Glyceraldehyde 3-phosphate <=> Glycerone phosphate (R01015, EC 5.3.1.1). Catalysed by triosephosphate isomerase (TIM): tpiA (CAV_0677).
(7) Glycerone phosphate + D-Glyceraldehyde 3-phosphate <=> D-Fructose 1,6-bisphosphate. D-Fructose 1,6-bisphosphate <=> Glycerone phosphate + D-Glyceraldehyde 3-phosphate (R01068, EC 4.1.2.13). Catalysed by fructose-bisphosphate aldolase, class II: fbaA (CAV_0765).
(8) D-Fructose 1,6-bisphosphate <=> D-Fructose 6-phosphate. D-Fructose 1,6-bisphosphate + H2O <=> D-Fructose 6-phosphate + Orthophosphate (R00762, EC 3.1.3.11). Catalysed by fructose-1,6-bisphosphatase I: fbp (CAV_0491).

## PreQ1 biosynthesis, GTP => 7-Aminomethyl-7-deazaguanine (module M00988, complete in this genome)
(1) GTP <=> Formamidopyrimidine nucleoside triphosphate. GTP + H2O <=> Formamidopyrimidine nucleoside triphosphate (R00428, EC 3.5.4.16). Catalysed by GTP cyclohydrolase IA: folE (CAV_0017); GTP cyclohydrolase I: CAV_0519.
(2) Formamidopyrimidine nucleoside triphosphate <=> 2,5-Diaminopyrimidine nucleoside triphosphate. Formamidopyrimidine nucleoside triphosphate + H2O <=> 2,5-Diaminopyrimidine nucleoside triphosphate + Formate (R05046, EC 3.5.4.16). Catalysed by GTP cyclohydrolase IA: folE; GTP cyclohydrolase I: CAV_0519.
(3) 2,5-Diaminopyrimidine nucleoside triphosphate <=> 2,5-Diamino-6-(5'-triphosphoryl-3',4'-trihydroxy-2'-oxopentyl)-amino-4-oxopyrimidine (R05048, EC 3.5.4.16). Catalysed by GTP cyclohydrolase IA: folE; GTP cyclohydrolase I: CAV_0519.
(4) 2,5-Diamino-6-(5'-triphosphoryl-3',4'-trihydroxy-2'-oxopentyl)-amino-4-oxopyrimidine <=> 7,8-Dihydroneopterin 3'-triphosphate. 7,8-Dihydroneopterin 3'-triphosphate + H2O <=> 2,5-Diamino-6-(5'-triphosphoryl-3',4'-trihydroxy-2'-oxopentyl)-amino-4-oxopyrimidine (R04639, EC 3.5.4.16). Catalysed by GTP cyclohydrolase IA: folE; GTP cyclohydrolase I: CAV_0519.
(5) 7,8-Dihydroneopterin 3'-triphosphate <=> 6-Carboxy-5,6,7,8-tetrahydropterin. 7,8-Dihydroneopterin 3'-triphosphate + H2O <=> 6-Carboxy-5,6,7,8-tetrahydropterin + Acetaldehyde + Triphosphate (R09959, EC 4.1.2.50). Catalysed by 6-pyruvoyltetrahydropterin/6-carboxytetrahydropterin synthase: queD (CAV_1542).
(6) 6-Carboxy-5,6,7,8-tetrahydropterin <=> 7-Carboxy-7-carbaguanine. 6-Carboxy-5,6,7,8-tetrahydropterin <=> 7-Carboxy-7-carbaguanine + Ammonia (R10002, EC 4.3.99.3). Catalysed by 7-carboxy-7-deazaguanine synthase: queE (CAV_1541).
(7) 7-Carboxy-7-carbaguanine <=> 7-Cyano-7-carbaguanine. 2 ATP + Ammonia + 7-Carboxy-7-carbaguanine <=> 2 AMP + 2 Diphosphate + 7-Cyano-7-carbaguanine (R09978, EC 6.3.4.20). Catalysed by 7-cyano-7-deazaguanine synthase: queC (CAV_0062).
(8) 7-Cyano-7-carbaguanine <=> 7-Aminomethyl-7-carbaguanine. 7-Aminomethyl-7-carbaguanine + 2 NADP+ <=> 7-Cyano-7-carbaguanine + 2 NADPH + 2 H+ (R07605, EC 1.7.1.13). Catalysed by 7-cyano-7-deazaguanine reductase: queF (CAV_1705).

## Shikimate pathway, phosphoenolpyruvate + erythrose-4P => chorismate (module M00022, complete in this genome)
(1) Phosphoenolpyruvate + D-Erythrose 4-phosphate <=> 2-Dehydro-3-deoxy-D-arabino-heptonate 7-phosphate. Phosphoenolpyruvate + D-Erythrose 4-phosphate + H2O <=> 2-Dehydro-3-deoxy-D-arabino-heptonate 7-phosphate + Orthophosphate (R01826, EC 2.5.1.54). Catalysed by 3-deoxy-7-phosphoheptulonate synthase: aroG (CAV_0529); 3-deoxy-7-phosphoheptulonate synthase: CAV_0309.
(2) 2-Dehydro-3-deoxy-D-arabino-heptonate 7-phosphate <=> 3-Dehydroquinate. 2-Dehydro-3-deoxy-D-arabino-heptonate 7-phosphate <=> 3-Dehydroquinate + Orthophosphate (R03083, EC 4.2.3.4). Catalysed by 3-dehydroquinate synthase: aroB (CAV_0851).
(3) 3-Dehydroquinate <=> 3-Dehydroshikimate. 3-Dehydroquinate <=> 3-Dehydroshikimate + H2O (R03084, EC 4.2.1.10). Catalysed by 3-dehydroquinate dehydratase II: aroD (CAV_0249).
(4) 3-Dehydroshikimate <=> Shikimate. Shikimate + NADP+ <=> 3-Dehydroshikimate + NADPH + H+ (R02413, EC 1.1.1.25). Catalysed by shikimate dehydrogenase: aroE (CAV_0429).
(5) Shikimate <=> Shikimate 3-phosphate. ATP + Shikimate <=> ADP + Shikimate 3-phosphate (R02412, EC 2.7.1.71). Catalysed by shikimate kinase: aroK (CAV_0166).
(6) Shikimate 3-phosphate <=> 5-O-(1-Carboxyvinyl)-3-phosphoshikimate. Phosphoenolpyruvate + Shikimate 3-phosphate <=> Orthophosphate + 5-O-(1-Carboxyvinyl)-3-phosphoshikimate (R03460, EC 2.5.1.19). Catalysed by 3-phosphoshikimate 1-carboxyvinyltransferase: aroA (CAV_0797).
(7) 5-O-(1-Carboxyvinyl)-3-phosphoshikimate <=> Chorismate. 5-O-(1-Carboxyvinyl)-3-phosphoshikimate <=> Chorismate + Orthophosphate (R01714, EC 4.2.3.5). Catalysed by chorismate synthase: aroC (CAV_1636).

## Citrate cycle, first carbon oxidation, oxaloacetate => 2-oxoglutarate (module M00010, complete in this genome)
(1) Oxaloacetate + Acetyl-CoA <=> Citrate. Citrate + CoA <=> Acetyl-CoA + H2O + Oxaloacetate (R00351, EC 2.3.3.1, 2.3.3.5). Catalysed by citrate synthase: gltA (CAV_1559); 2-methylcitrate synthase: prpC (CAV_0694).
(2) Citrate <=> Isocitrate. Citrate <=> cis-Aconitate + H2O (R01325, EC 4.2.1.3). Catalysed by aconitate hydratase 2 / 2-methylisocitrate dehydratase: acnB (CAV_0484). Then: Isocitrate <=> cis-Aconitate + H2O (R01900, EC 4.2.1.3). Catalysed by aconitate hydratase 2 / 2-methylisocitrate dehydratase: acnB. Alternatively: Citrate <=> Isocitrate (R01324, EC 4.2.1.3). Catalysed by aconitate hydratase 2 / 2-methylisocitrate dehydratase: acnB.
(3) Isocitrate <=> 2-Oxoglutarate. Isocitrate + NADP+ <=> Oxalosuccinate + NADPH + H+ (R01899, EC 1.1.1.42). Catalysed by isocitrate dehydrogenase: icd (CAV_1136). Then: Oxalosuccinate <=> 2-Oxoglutarate + CO2 (R00268, EC 1.1.1.42). Catalysed by isocitrate dehydrogenase: icd. Alternatively: Isocitrate + NADP+ <=> 2-Oxoglutarate + CO2 + NADPH + H+ (R00267, EC 1.1.1.42). Catalysed by isocitrate dehydrogenase: icd.

## UDP-MurNAc biosynthesis, Fru-6P => UDP-MurNAc (module M00995, complete in this genome)
(1) D-Fructose 6-phosphate <=> D-Glucosamine 6-phosphate. L-Glutamine + D-Fructose 6-phosphate <=> L-Glutamate + D-Glucosamine 6-phosphate (R00768, EC 2.6.1.16). Catalysed by glutamine---fructose-6-phosphate transaminase (isomerizing): glmS (CAV_1187).
(2) D-Glucosamine 6-phosphate <=> alpha-D-Glucosamine 1-phosphate. alpha-D-Glucosamine 1-phosphate <=> D-Glucosamine 6-phosphate (R02060, EC 5.4.2.10). Catalysed by phosphoglucosamine mutase: glmM (CAV_1494).
(3) alpha-D-Glucosamine 1-phosphate <=> N-Acetyl-alpha-D-glucosamine 1-phosphate. Acetyl-CoA + alpha-D-Glucosamine 1-phosphate <=> CoA + N-Acetyl-alpha-D-glucosamine 1-phosphate (R05332, EC 2.3.1.157). Catalysed by bifunctional UDP-N-acetylglucosamine pyrophosphorylase / glucosamine-1-phosphate N-acetyltransferase: glmU (CAV_0940).
(4) N-Acetyl-alpha-D-glucosamine 1-phosphate <=> UDP-N-acetyl-alpha-D-glucosamine. UTP + N-Acetyl-alpha-D-glucosamine 1-phosphate <=> Diphosphate + UDP-N-acetyl-alpha-D-glucosamine (R00416, EC 2.7.7.23). Catalysed by bifunctional UDP-N-acetylglucosamine pyrophosphorylase / glucosamine-1-phosphate N-acetyltransferase: glmU.
(5) UDP-N-acetyl-alpha-D-glucosamine <=> UDP-N-acetyl-3-(1-carboxyvinyl)-D-glucosamine. Phosphoenolpyruvate + UDP-N-acetyl-alpha-D-glucosamine <=> UDP-N-acetyl-3-(1-carboxyvinyl)-D-glucosamine + Orthophosphate (R00660, EC 2.5.1.7). Catalysed by UDP-N-acetylglucosamine 1-carboxyvinyltransferase: murA (CAV_0863).
(6) UDP-N-acetyl-3-(1-carboxyvinyl)-D-glucosamine <=> UDP-N-acetylmuramate. UDP-N-acetylmuramate + NAD+ <=> UDP-N-acetyl-3-(1-carboxyvinyl)-D-glucosamine + NADH + H+ (R03191, EC 1.3.1.98). Catalysed by UDP-N-acetylmuramate dehydrogenase: murB (CAV_1635). Alternatively: UDP-N-acetylmuramate + NADP+ <=> UDP-N-acetyl-3-(1-carboxyvinyl)-D-glucosamine + NADPH + H+ (R03192, EC 1.3.1.98). Catalysed by UDP-N-acetylmuramate dehydrogenase: murB.

## Tryptophan biosynthesis, chorismate => tryptophan (module M00023, complete in this genome)
(1) Chorismate <=> Anthranilate. Chorismate + Ammonia <=> Anthranilate + Pyruvate + H2O (R00985, EC 4.1.3.27). Catalysed by anthranilate synthase component I: trpE (CAV_1247); anthranilate synthase/phosphoribosyltransferase: trpDG (CAV_1248). Alternatively: Chorismate + L-Glutamine <=> Anthranilate + Pyruvate + L-Glutamate (R00986, EC 4.1.3.27). Catalysed by anthranilate synthase component I: trpE; anthranilate synthase/phosphoribosyltransferase: trpDG.
(2) Anthranilate <=> N-(5-Phospho-D-ribosyl)anthranilate. N-(5-Phospho-D-ribosyl)anthranilate + Diphosphate <=> Anthranilate + 5-Phospho-alpha-D-ribose 1-diphosphate (R01073, EC 2.4.2.18). Catalysed by anthranilate synthase/phosphoribosyltransferase: trpDG.
(3) N-(5-Phospho-D-ribosyl)anthranilate <=> 1-(2-Carboxyphenylamino)-1-deoxy-D-ribulose 5-phosphate (R03509, EC 5.3.1.24). Catalysed by phosphoribosylanthranilate isomerase: trpF (CAV_1249).
(4) 1-(2-Carboxyphenylamino)-1-deoxy-D-ribulose 5-phosphate <=> Indoleglycerol phosphate. 1-(2-Carboxyphenylamino)-1-deoxy-D-ribulose 5-phosphate <=> Indoleglycerol phosphate + CO2 + H2O (R03508, EC 4.1.1.48). Catalysed by indole-3-glycerol phosphate synthase: trpC (CAV_1237).
(5) Indoleglycerol phosphate <=> L-Tryptophan. L-Serine + Indoleglycerol phosphate <=> L-Tryptophan + D-Glyceraldehyde 3-phosphate + H2O (R02722, EC 4.2.1.20). Catalysed by tryptophan synthase alpha chain: trpA (CAV_1251); tryptophan synthase beta chain: trpB (CAV_1250).

## Threonine biosynthesis, aspartate => homoserine => threonine (module M00018, complete in this genome)
(1) L-Aspartate <=> 4-Phospho-L-aspartate. Reaction R00480 (lysC), as in step 1 of module M00016.
(2) 4-Phospho-L-aspartate <=> L-Aspartate 4-semialdehyde. Reaction R02291 (asd), as in step 2 of module M00016.
(3) L-Aspartate 4-semialdehyde <=> L-Homoserine. L-Homoserine + NAD+ <=> L-Aspartate 4-semialdehyde + NADH + H+ (R01773, EC 1.1.1.3). Catalysed by homoserine dehydrogenase: hom (CAV_1552). Alternatively: L-Homoserine + NADP+ <=> L-Aspartate 4-semialdehyde + NADPH + H+ (R01775, EC 1.1.1.3). Catalysed by homoserine dehydrogenase: hom.
(4) L-Homoserine <=> O-Phospho-L-homoserine. ATP + L-Homoserine <=> ADP + O-Phospho-L-homoserine (R01771, EC 2.7.1.39). Catalysed by homoserine kinase: thrB (CAV_0132).
(5) O-Phospho-L-homoserine <=> L-Threonine. O-Phospho-L-homoserine + H2O <=> L-Threonine + Orthophosphate (R01466, EC 4.2.3.1). Catalysed by threonine synthase: thrC (CAV_0616).

## CMP-Pse5Ac7Ac biosynthesis, UDP-GlcNAc => CMP-Pse5Ac7Ac (module M01007, complete in this genome)
(1) UDP-N-acetyl-alpha-D-glucosamine <=> UDP-2-acetamido-2,6-dideoxy-beta-L-arabino-hexos-4-ulose. UDP-N-acetyl-alpha-D-glucosamine <=> UDP-2-acetamido-2,6-dideoxy-beta-L-arabino-hexos-4-ulose + H2O (R09697, EC 4.2.1.115). Catalysed by UDP-N-acetylglucosamine 4,6-dehydratase: pseB (CAV_1205).
(2) UDP-2-acetamido-2,6-dideoxy-beta-L-arabino-hexos-4-ulose <=> UDP-4-amino-4,6-dideoxy-N-acetyl-beta-L-altrosamine. UDP-4-amino-4,6-dideoxy-N-acetyl-beta-L-altrosamine + 2-Oxoglutarate <=> UDP-2-acetamido-2,6-dideoxy-beta-L-arabino-hexos-4-ulose + L-Glutamate (R09825, EC 2.6.1.92). Catalysed by UDP-4-amino-4,6-dideoxy-L-N-acetyl-beta-L-altrosamine transaminase: pseC (CAV_1206).
(3) UDP-4-amino-4,6-dideoxy-N-acetyl-beta-L-altrosamine <=> UDP-2,4-bis(acetamido)-2,4,6-trideoxy-beta-L-altropyranose. UDP-4-amino-4,6-dideoxy-N-acetyl-beta-L-altrosamine + Acetyl-CoA <=> UDP-2,4-bis(acetamido)-2,4,6-trideoxy-beta-L-altropyranose + CoA (R09842, EC 2.3.1.202). Catalysed by UDP-4-amino-4,6-dideoxy-N-acetyl-beta-L-altrosamine N-acetyltransferase: pseH (CAV_1215).
(4) UDP-2,4-bis(acetamido)-2,4,6-trideoxy-beta-L-altropyranose <=> 2,4-Bis(acetamido)-2,4,6-trideoxy-beta-L-altropyranose. UDP-2,4-bis(acetamido)-2,4,6-trideoxy-beta-L-altropyranose + H2O <=> 2,4-Bis(acetamido)-2,4,6-trideoxy-beta-L-altropyranose + UDP (R09834, EC 3.6.1.57). Catalysed by UDP-2,4-diacetamido-2,4,6-trideoxy-beta-L-altropyranose hydrolase: pseG (CAV_1214).
(5) 2,4-Bis(acetamido)-2,4,6-trideoxy-beta-L-altropyranose <=> Pseudaminic acid. 2,4-Bis(acetamido)-2,4,6-trideoxy-beta-L-altropyranose + Phosphoenolpyruvate + H2O <=> Pseudaminic acid + Orthophosphate (R09841, EC 2.5.1.97). Catalysed by pseudaminic acid synthase: pseI (CAV_1218).
(6) Pseudaminic acid <=> CMP-pseudaminic acid. Pseudaminic acid + CTP <=> CMP-pseudaminic acid + Diphosphate (R09843, EC 2.7.7.81). Catalysed by pseudaminic acid cytidylyltransferase: pseF (CAV_1211).

## Guanine ribonucleotide biosynthesis, IMP => GDP,GTP (module M00050, complete in this genome)
(1) IMP <=> Xanthosine 5'-phosphate. IMP + NAD+ + H2O <=> Xanthosine 5'-phosphate + NADH + H+ (R01130, EC 1.1.1.205). Catalysed by IMP dehydrogenase: guaB (CAV_0363).
(2) Xanthosine 5'-phosphate <=> GMP. ATP + Xanthosine 5'-phosphate + Ammonia <=> AMP + Diphosphate + GMP (R01230, EC 6.3.5.2). Catalysed by GMP synthase (glutamine-hydrolysing): guaA (CAV_1087). Alternatively: ATP + Xanthosine 5'-phosphate + L-Glutamine + H2O <=> AMP + Diphosphate + GMP + L-Glutamate (R01231, EC 6.3.5.2). Catalysed by GMP synthase (glutamine-hydrolysing): guaA.
(3) GMP <=> GDP. ATP + GMP <=> ADP + GDP (R00332, EC 2.7.4.8). Catalysed by guanylate kinase: gmk (CAV_0343).
(4) GDP <=> GTP. ATP + GDP <=> ADP + GTP (R00330, EC 2.7.4.6). Catalysed by nucleoside-diphosphate kinase: ndk.

## Pyrimidine ribonucleotide biosynthesis, UMP => UDP/UTP,CDP/CTP (module M00052, complete in this genome)
(1) UMP <=> UDP. ATP + UMP <=> ADP + UDP (R00158, EC 2.7.4.22). Catalysed by uridylate kinase: pyrH (CAV_1290).
(2) UDP <=> UTP. ATP + UDP <=> ADP + UTP (R00156, EC 2.7.4.6). Catalysed by nucleoside-diphosphate kinase: ndk.
(3) UTP <=> CTP. ATP + UTP + Ammonia <=> ADP + Orthophosphate + CTP (R00571, EC 6.3.4.2). Catalysed by CTP synthase: pyrG (CAV_1669). Alternatively: ATP + UTP + L-Glutamine + H2O <=> ADP + Orthophosphate + CTP + L-Glutamate (R00573, EC 6.3.4.2). Catalysed by CTP synthase: pyrG.
(4) CTP <=> CDP. ATP + CDP <=> ADP + CTP (R00570, EC 2.7.4.6). Catalysed by nucleoside-diphosphate kinase: ndk.

## ADP-LDmanHep biosynthesis, sedoheptulose-7P => ADP-LDmanHep (module M00064, complete in this genome)
(1) Sedoheptulose 7-phosphate <=> D-glycero-beta-D-manno-Heptose 7-phosphate (R05645, EC 5.3.1.28). Catalysed by D-sedoheptulose 7-phosphate isomerase: CAV_0145.
(2) D-glycero-beta-D-manno-Heptose 7-phosphate <=> D-glycero-beta-D-manno-Heptose 1,7-bisphosphate. ATP + D-glycero-beta-D-manno-Heptose 7-phosphate <=> ADP + D-glycero-beta-D-manno-Heptose 1,7-bisphosphate (R05646, EC 2.7.1.167). Catalysed by D-beta-D-heptose 7-phosphate kinase / D-beta-D-heptose 1-phosphate adenosyltransferase: waaE (CAV_1331).
(3) D-glycero-beta-D-manno-Heptose 1,7-bisphosphate <=> D-glycero-beta-D-manno-Heptose 1-phosphate. D-glycero-beta-D-manno-Heptose 1,7-bisphosphate + H2O <=> D-glycero-beta-D-manno-Heptose 1-phosphate + Orthophosphate (R05647, EC 3.1.3.82). Catalysed by D-glycero-D-manno-heptose 1,7-bisphosphate phosphatase: gmhB (CAV_1333).
(4) D-glycero-beta-D-manno-Heptose 1-phosphate <=> ADP-D-glycero-beta-D-manno-heptose. ATP + D-glycero-beta-D-manno-Heptose 1-phosphate <=> Diphosphate + ADP-D-glycero-beta-D-manno-heptose (R05644, EC 2.7.7.70). Catalysed by D-beta-D-heptose 7-phosphate kinase / D-beta-D-heptose 1-phosphate adenosyltransferase: waaE.
(5) ADP-D-glycero-beta-D-manno-heptose <=> ADP-L-glycero-beta-D-manno-heptose (R05176, EC 5.1.3.20). Catalysed by ADP-L-glycero-D-manno-heptose 6-epimerase: waaD (CAV_1332).

## Pentose phosphate pathway, non-oxidative phase, fructose-6P => ribose-5P (module M00007, complete in this genome)
(1) D-Fructose 6-phosphate + D-Glyceraldehyde 3-phosphate <=> D-Erythrose 4-phosphate + D-Xylulose 5-phosphate (R01067, EC 2.2.1.1). Catalysed by transketolase: tkt (CAV_0224).
(2) D-Erythrose 4-phosphate + D-Fructose 6-phosphate <=> Sedoheptulose 7-phosphate + D-Glyceraldehyde 3-phosphate. Sedoheptulose 7-phosphate + D-Glyceraldehyde 3-phosphate <=> D-Erythrose 4-phosphate + D-Fructose 6-phosphate (R08575, EC 2.2.1.2). Catalysed by transaldolase: tal (CAV_0118).
(3) Sedoheptulose 7-phosphate + D-Glyceraldehyde 3-phosphate <=> D-Ribose 5-phosphate + D-Xylulose 5-phosphate (R01641, EC 2.2.1.1). Catalysed by transketolase: tkt.
(4) D-Xylulose 5-phosphate <=> D-Ribulose 5-phosphate. D-Ribulose 5-phosphate <=> D-Xylulose 5-phosphate (R01529, EC 5.1.3.1). Catalysed by ribulose-phosphate 3-epimerase: CAV_0308, rpe (CAV_0434).
(5) D-Ribulose 5-phosphate <=> D-Ribose 5-phosphate. D-Ribose 5-phosphate <=> D-Ribulose 5-phosphate (R01056, EC 5.3.1.6). Catalysed by ribose 5-phosphate isomerase B: rpiB (CAV_1262).

## Coenzyme A biosynthesis, pantothenate => CoA (module M00120, complete in this genome)
(1) Pantothenate <=> D-4'-Phosphopantothenate. ATP + Pantothenate <=> ADP + D-4'-Phosphopantothenate (R03018, EC 2.7.1.33). Catalysed by type III pantothenate kinase: coaX (CAV_0419).
(2) D-4'-Phosphopantothenate <=> (R)-4'-Phosphopantothenoyl-L-cysteine. CTP + D-4'-Phosphopantothenate + L-Cysteine <=> CMP + Diphosphate + (R)-4'-Phosphopantothenoyl-L-cysteine (R04231, EC 6.3.2.5). Catalysed by phosphopantothenoylcysteine decarboxylase / phosphopantothenate---cysteine ligase: dfp (CAV_0939).
(3) (R)-4'-Phosphopantothenoyl-L-cysteine <=> Pantetheine 4'-phosphate. (R)-4'-Phosphopantothenoyl-L-cysteine <=> Pantetheine 4'-phosphate + CO2 (R03269, EC 4.1.1.36). Catalysed by phosphopantothenoylcysteine decarboxylase / phosphopantothenate---cysteine ligase: dfp.
